AGORA2 Streptococcus anginosus SK52: Purine synthesis
Organism: Streptococcus anginosus SK52
11 reactions and 11 genes.

- N6-(1,2-Dicarboxyethyl)-AMP <-> AMP + Fumarate in the cytosol. adenylsuccinate lyase (EC 4.3.2.2), encoded by (purB or B6C93_RS08705) or (purB or B6C93_RS08705). Rhea 16856; KEGG R01083; MetaNetX MNXR95493.
- (S)-2-[5-Amino-1-(5-phospho-D-ribosyl)imidazole-4-carboxamido]succinate <-> 5-Amino-1-(5-Phospho-D-ribosyl)imidazole-4-carboxamide + Fumarate in the cytosol. adenylosuccinate lyase (EC 4.3.2.2), encoded by (B6C93_RS08705 or purB) or (B6C93_RS08705 or purB). MetaNetX MNXR95494.
- 10-Formyltetrahydrofolate + 5-Amino-1-(5-Phospho-D-ribosyl)imidazole-4-carboxamide <-> 5-Formamido-1-(5-phospho-D-ribosyl)imidazole-4-carboxamide + 5,6,7,8-Tetrahydrofolate in the cytosol. Phosphoribosylaminoimidazolecarboxamide Formyltransferase (EC 2.1.2.3), encoded by 1000570.3.1102_12.peg. Rhea 22195; KEGG R04560; MetaNetX MNXR95639.
- Water + IMP <-> 5-Formamido-1-(5-phospho-D-ribosyl)imidazole-4-carboxamide in the cytosol. IMP Cyclohydrolase (EC 2.1.2.3, 3.5.4.10), encoded by 1000570.3.1102_12.peg. Rhea 18448; KEGG R01127; MetaNetX MNXR100783.
- L-glutamine + Water + 5-Phospho-alpha-D-ribose 1-diphosphate -> L-glutamate + Diphosphate + 5-Phospho-beta-D-ribosylamine in the cytosol. Glutamine Phosphoribosyldiphosphate Amidotransferase (EC 2.4.2.14), encoded by 1000570.3.1106.peg. Rhea 14908; KEGG R01072; MetaNetX MNXR100287.
- ATP + Glycine + 5-Phospho-beta-D-ribosylamine -> ADP + N1-(5-Phospho-D-ribosyl)glycinamide + proton + hydrogenphosphate in the cytosol. phosphoribosylglycinamide synthetase (EC 6.3.4.13), encoded by 1000570.3.1100.peg. MetaNetX MNXR69784.
- 10-Formyltetrahydrofolate + N1-(5-Phospho-D-ribosyl)glycinamide -> N2-Formyl-N1-(5-phospho-D-ribosyl)glycinamide + proton + 5,6,7,8-Tetrahydrofolate in the cytosol. phosphoribosylglycinamide formyltransferase, irreversible (EC 2.1.2.2), encoded by 1000570.3.1104_3.peg. MetaNetX MNXR2551.
- ATP + N2-Formyl-N1-(5-phospho-D-ribosyl)glycinamide + L-glutamine + Water -> ADP + 2-(Formamido)-N1-(5-phospho-D-ribosyl)acetamidine + L-glutamate + proton + hydrogenphosphate in the cytosol. Phosphoribosylformylglycinamidine Synthase (EC 6.3.5.3), encoded by 1000570.3.1107_5_6.peg or 1000570.3.1107_5_6.peg. MetaNetX MNXR103165.
- ATP + 2-(Formamido)-N1-(5-phospho-D-ribosyl)acetamidine -> ADP + 5-amino-1-(5-phospho-D-ribosyl)imidazole + 2 proton + hydrogenphosphate in the cytosol. phosphoribosylaminoimidazole synthase (EC 6.3.3.1), encoded by 1000570.3.1105_8.peg. MetaNetX MNXR103157.
- 5-amino-1-(5-phospho-D-ribosyl)imidazole + ATP + Bicarbonate -> 5-amino-1-(5-phospho-D-ribosyl)imidazole-4-carboxylate + ADP + proton + hydrogenphosphate in the cytosol. Phosphoribosylaminoimidazole carboxylase (EC 4.1.1.21), encoded by 1000570.3.1097_9.peg or 1000570.3.1098_22.peg. MetaNetX MNXR79878.
- 5-amino-1-(5-phospho-D-ribosyl)imidazole-4-carboxylate + L-aspartate + ATP -> (S)-2-[5-Amino-1-(5-phospho-D-ribosyl)imidazole-4-carboxamido]succinate + ADP + proton + hydrogenphosphate in the cytosol. phosphoribosylaminoimidazolesuccinocarboxamide synthase (EC 6.3.2.6), encoded by 1000570.3.1108_10.peg. MetaNetX MNXR103158.

Genes: purB, B6C93_RS08705, 1000570.3.1102_12.peg, 1000570.3.1097_9.peg, 1000570.3.1098_22.peg, 1000570.3.1104_3.peg, 1000570.3.1106.peg, 1000570.3.1100.peg, 1000570.3.1105_8.peg, 1000570.3.1108_10.peg, 1000570.3.1107_5_6.peg